One subsystem of Path2Models BMID000000142052, a genome-scale metabolic model of Oscillatoria acuminata PCC 6304: 1 reaction and 1 gene.
The model assigns no subsystems; reactions are grouped by the KEGG pathway of their KEGG reaction, so a group may be only a fragment of its pathway. Arrows are two-way because the pipeline did not curate directions.

1. beta-D-Glucosyl-2-coumarinate glucohydrolase, EC 3.2.1.21
   H2O + cis-beta-D-glucosyl-2-hydroxycinnamate <=> cis-2-coumarate + D-glucopyranose  (intracellular)
   Genes: Oscil6304_4711

Subsystem: Phenylpropanoid biosynthesis